One subsystem of Model Exported from COBRA Toolbox (HerbertYao/algal-pcFBA), a genome-scale metabolic model of an organism or community that the file does not name: 3 reactions and 2 genes.

1. long-chain-fatty-acid-[acyl-carrier-protein] ligase (14:0), EC 6.2.1.20
   Adenosine 5'-triphosphate + Acyl-carrier protein + Tetradecanoate => Diphosphate + Adenosine 5'-monophosphate + Myristoyl-[acp]  (chloroplast)
   Note: GAP FILL; No references. Prdicted by pathway Tools. Neighboring reactions indicate likeliness of this reaction to be present in Nannochloropsis gaditana. No evidence from Literrature

2. unspecific monooxygenase, EC 1.14.14.1
   Oxygen + N-Acetyl-5-methoxytryptamine + Reduced flavoprotein => H2O + N-Acetylserotonin + Oxidized flavoprotein + Formaldehyde  (chloroplast)
   Genes: CHLREDRAFT_196411 or CHLREDRAFT_196742

3. unspecific monooxygenase, EC 1.14.14.1
   Oxygen + Reduced flavoprotein + 1,5-anhydro-D-mannitol => H2O + D-Mannose + Oxidized flavoprotein  (chloroplast)
   Genes: CHLREDRAFT_196411 or CHLREDRAFT_196742

Genes: CHLREDRAFT_196411, CHLREDRAFT_196742

Subsystem: Lipid metabolism: Fatty acid degradation